Cardiolipin Biosynthesis CL(14:0/20:2(11Z,14Z)/22:5(7Z,10Z,13Z,16Z,19Z)/20:4(5Z,8Z,11Z,14Z)) (SMP0201839)

Organism: Homo sapiens
Category: Metabolite Pathway / Metabolic

Summary
Cardiolipin (CL) is an important component of the inner mitochondrial membrane where it constitutes about 20% of the total lipid composition. It is essential for the optimal function of numerous enzymes that are involved in mitochondrial energy metabolism (Wikipedia). Cardiolipin biosynthesis occurs mainly in the mitochondria, but there also exists an alternative synthesis route for CDP-diacylglycerol that takes place in the endoplasmic reticulum. This second route may supplement this pathway. All membrane-localized enzymes are coloured dark green in the image. First, dihydroxyacetone phosphate (or glycerone phosphate) from glycolysis is used by the cytosolic enzyme glycerol-3-phosphate dehydrogenase [NAD(+)] to synthesize sn-glycerol 3-phosphate. Second, the mitochondrial outer membrane enzyme glycerol-3-phosphate acyltransferase esterifies an acyl-group to the sn-1 position of sn-glycerol 3-phosphate to form 1-acyl-sn-glycerol 3-phosphate (lysophosphatidic acid or LPA). Third, the enzyme 1-acyl-sn-glycerol-3-phosphate acyltransferase converts LPA into phosphatidic acid (PA or 1,2-diacyl-sn-glycerol 3-phosphate) by esterifying an acyl-group to the sn-2 position of the glycerol backbone. PA is then transferred to the inner mitochondrial membrane to continue cardiolipin synthesis. Fourth, magnesium-dependent phosphatidate cytidylyltransferase catalyzes the conversion of PA into CDP-diacylglycerol. Fifth, CDP-diacylglycerol--glycerol-3-phosphate 3-phosphatidyltransferase synthesizes phosphatidylglycerophosphate (PGP). Sixth, phosphatidylglycerophosphatase and protein-tyrosine phosphatase dephosphorylates PGP to form phosphatidylglycerol (PG). Last, cardiolipin synthase catalyzes the synthesis of cardiolipin by transferring a phosphatidyl group from a second CDP-diacylglycerol to PG. It requires a divalent metal cation cofactor.

Proteins
Glycerol-3-phosphate dehydrogenase [NAD(+)], cytoplasmic (GPD1, P21695); 1-Acyl-sn-glycerol-3-phosphate acyltransferase epsilon (AGPAT5, Q9NUQ2); Phosphatidate cytidylyltransferase 2 (CDS2, O95674); CDP-diacylglycerol--glycerol-3-phosphate 3-phosphatidyltransferase, mitochondrial (PGS1, Q32NB8); Phosphatidylglycerophosphatase and protein-tyrosine phosphatase 1 (PTPMT1, Q8WUK0); Cardiolipin synthase (CRLS1, Q9UJA2); Glycerol-3-phosphate acyltransferase

Genes in the diagram
GPAM

Metabolites
CDP-DG(22:5(7Z,10Z,13Z,16Z,19Z)/20:4(5Z,8Z,11Z,14Z)); Coenzyme A; Cytidine monophosphate; Cytidine triphosphate; Dihydroxyacetone phosphate; Eicosadienoyl-CoA; Glycerol 3-phosphate; Hydrogen Ion; LysoPA(14:0/0:0); NAD; NADH; PA(14:0/20:2(11Z,14Z)); PG(16:0/16:0); Phosphate; Pyrophosphate; Tetradecanoyl-CoA ; Water

Reactions among these elements
1. Dihydroxyacetone phosphate + NADH => Glycerol 3-phosphate + NAD; catalysed by Glycerol-3-phosphate dehydrogenase [NAD(+)], cytoplasmic (GPD1)
2. Tetradecanoyl-CoA  + Glycerol 3-phosphate => Coenzyme A + LysoPA(14:0/0:0); catalysed by Glycerol-3-phosphate acyltransferase (GPAM), glycerol-3-phosphate acyltransferase
3. LysoPA(14:0/0:0) + Eicosadienoyl-CoA => Coenzyme A + PA(14:0/20:2(11Z,14Z)); catalysed by 1-Acyl-sn-glycerol-3-phosphate acyltransferase epsilon

References
PMID 16678169, PMID 21173190, PMID 22409430, PMID 18238778, PMID 16460752, PMID 24549054, PMID 7772607, PMID 14702039, PMID 17974005